Escherichia_coli_O157:H7_str._Sakai_Metacyc (JunGeng/Microbiota-D3): cinnamate and 3-hydroxycinnamate degradation to 2-hydroxypentadienoate
Organism: Escherichia coli O157:H7 str. Sakai
5 reactions and 8 genes.

- trans-cinnamate + NADH + oxygen + H+ -> (2E)-3-(5,6-dihydroxycyclohexa-1,3-dien-1-yl)prop-2-enoate + NAD+ in the system. cinnamate dioxygenase (EC 1.14.12.19), encoded by hcaE [NP_311431.1] or hcaF [NP_311432.1] or hcaC [NP_311433.1] or hcaD [NP_311435.1].
- (2E)-3-(5,6-dihydroxycyclohexa-1,3-dien-1-yl)prop-2-enoate + NAD+ -> 2,3-dihydroxy-trans-cinnamate + NADH + H+ in the system. cis-3-(2-carboxyethenyl)-3,5-cyclohexadiene-1,2-diol dehydrogenase (EC 1.3.1.87), encoded by hcaB [NP_311434.1].
- 2,3-dihydroxy-trans-cinnamate + oxygen -> (2Z,4E,7E)-2-hydroxy-6-oxonona-2,4,7-triene-1,9-dioate + H+ in the system. 2,3-dihydroxycinnamate dioxygenase (EC 1.13.11.16), encoded by mhpB [NP_308430.1].
- (2Z,4E,7E)-2-hydroxy-6-oxonona-2,4,7-triene-1,9-dioate + H2O -> (2Z)-2-hydroxypenta-2,4-dienoate + fumarate + H+ in the system. 2-hydroxy-6-oxononatrienedioate hydrolase (EC 3.7.1.14), encoded by mhpC [NP_308431.3].
- 3-hydroxy-trans-cinnamate + NADH + oxygen + H+ -> 2,3-dihydroxy-trans-cinnamate + NAD+ + H2O in the system. 3-hydroxy-trans-cinnamate hydroxylase (EC 1.14.13.127), encoded by mhpA [NP_308429.1].